72361.9 (emmamglass/ProbioticsAndWomensHealth): Galactose metabolism
Organism: Bacillus vallismortis
23 reactions and 24 genes.
The model file names no subsystems; reactions are grouped by the subsystem or pathway that their identifiers have in BiGG, VMH, KEGG or MetaCyc, so a group may be only a fragment of its pathway.
Identifiers like ssob:DK181_06580 are KEGG genes, often of other species, which seem to stand in for this genome's matching genes.

reaction | equation | compartment | EC | gene rule | PMID
rxn15459_c: Protein-N(pai)-phosphohistidine:sugar N(pai)-phosphotransferase | beta-Lactose + Protein N-pros-phosphohistidine <-> Lactose-6-phosphate + Protein histidine | cytosol | 2.7.1.69 | ssob:DK181_06580 or schr:DWB92_03165 or erm:EYR00_14535 or str:Sterm_3457 or str:Sterm_3458 | -
rxn11879_c: Protein-N(Pai)-Phosphohistidine:D-Galactosamine N(Pai)-Phosphotransferase | D-Chondrosamine + Protein N-pros-phosphohistidine <-> D-Galactosamine 6-phosphate + Protein histidine | cytosol | 2.7.1.69 | ppe:PEPE_0171 | -
rxn38829_c: 4-epimerase | UDP-glucose <-> UDP-galactose | cytosol | 5.1.3.2 | aru:ASPU41_06640 or bae:BATR1942_16215 or bit:BIS30_09215 or mmg:MTBMA_c07800 | -
rxn00358_c: UDP-D-galactopyranose furanomutase | UDP-galactose <-> UDP-D-galacto-1,4-furanose | cytosol | 5.4.99.9 | smd:Smed_5685 | -
rxn00701_c: UDPglucose:alpha-D-galactose-1-phosphate uridylyltransferase | UDP-glucose + D-Galactose 1-phosphate <-> UDP-galactose + Glucose-1-phosphate | cytosol | 2.7.7.12 | bst:GYO_4212 or cyp:PCC8801_3370 | -
rxn32803_c: CTP:D-Tagatose 6-phosphate 1-phosphotransferase | D-Tagatose 6-phosphate + CTP <-> D-Tagatose 1,6-biphosphate + H+ + CDP | cytosol | 2.7.1.11 | bsl:A7A1_0762 | -
rxn32571_c: ITP:D-Tagatose 6-phosphate 1-phosphotransferase | ITP + D-Tagatose 6-phosphate <-> H+ + IDP + D-Tagatose 1,6-biphosphate | cytosol | 2.7.1.11 | bsl:A7A1_0762 | -
rxn32492_c: UTP:D-Tagatose 6-phosphate 1-phosphotransferase | UTP + D-Tagatose 6-phosphate <-> UDP + H+ + D-Tagatose 1,6-biphosphate | cytosol | 2.7.1.11 | bsl:A7A1_0762 | -
rxn33087_c: ATP:D-tagatose-6-phosphate 1-phosphotransferase | ATP + D-Tagatose 6-phosphate <-> ADP + H+ + D-Tagatose 1,6-biphosphate | cytosol | 2.7.1.11, 2.7.1.144, 2.7.1.56 | bsl:A7A1_0762 | -
rxn35560_c: Lactose galactohydrolase | H2O + beta-Lactose <-> beta D-Galactose + ALPHA-D-GLUCOSE | cytosol | 3.2.1.108 | bit:BIS30_14165 | -
rxn33488_c: Sucrose Alpha-Glucohydrolase | Sucrose + H2O <-> D-Fructose + ALPHA-D-GLUCOSE | cytosol | 3.2.1.10, 3.2.1.20, 3.2.1.26 | bst:GYO_0486 or laci:CW733_16145 or bss:BSUW23_15205 or bss:BSUW23_18795 or dco:SAMEA4475696_1400 | -
rxn33560_c: Stachyose Fructohydrolase | H2O + Stachyose <-> D-Fructose + Manninotriose | cytosol | 3.2.1.26 | bss:BSUW23_18795 | -
rxn31954_c: Raffinose Fructohydrolase | H2O + Melitose <-> D-Fructose + Melibiose | cytosol | 3.2.1.26 | bss:BSUW23_18795 | -
rxn15139_c: Melibiose Galactohydrolase | Melibiose + H2O <-> alpha-D-Galactose + ALPHA-D-GLUCOSE | cytosol | 3.2.1.22 | hvo:HVO_B0343 or bst:GYO_3279 | -
rxn38342_c: R06070 | Melitose + H2O <-> Sucrose + alpha-D-Galactose | cytosol | 3.2.1.-, 3.2.1.22 | hvo:HVO_B0343 or bst:GYO_3279 | -
rxn38341_c: R03634 | Stachyose + H2O <-> Melitose + alpha-D-Galactose | cytosol | 3.2.1.22 | hvo:HVO_B0343 or bst:GYO_3279 | -
rxn34778_c: Manninotriose Galactohydrolase | Manninotriose + H2O <-> Galactose + Melibiose | cytosol | 3.2.1.22 | hvo:HVO_B0343 or bst:GYO_3279 | -
rxn34770_c: ATP:D-galactose 1-phosphotransferase | Galactose + ATP <-> D-Galactose 1-phosphate + ADP + H+ | cytosol | 2.7.1.6 | bss:BSUW23_18890 | -
rxn34772_c: Galactosylglycerol Galactohydrolase | Galactosylglycerol + H2O <-> Glycerol + Galactose | cytosol | 3.2.1.22 | hvo:HVO_B0343 or bst:GYO_3279 | -
rxn34777_c: Melibiitol Galactohydrolase | Melibiitol + H2O <-> Sorbitol + Galactose | cytosol | 3.2.1.22 | hvo:HVO_B0343 or bst:GYO_3279 | -
rxn34769_c: Epimelibiose Galactohydrolase | Epimelibiose + H2O <-> D-Mannose + Galactose | cytosol | 3.2.1.22 | hvo:HVO_B0343 or bst:GYO_3279 | -
rxn34779_c: 3-O-Alpha-D-Galactosyl-1D-Myo-Inositol Galactohydrolase | Galactinol + H2O <-> Galactose + L-Inositol | cytosol | 3.2.1.22 | hvo:HVO_B0343 or bst:GYO_3279 | -
rxn02173_c: D-Galactonate hydro-lyase | D-Galactonate -> 2-Dehydro-3-deoxy-D-galactonate + H2O | cytosol | 4.2.1.6 | rle:RL3850 | -

Genes: bst:GYO_0486, laci:CW733_16145, bss:BSUW23_15205, bss:BSUW23_18795, dco:SAMEA4475696_1400, ssob:DK181_06580, schr:DWB92_03165, erm:EYR00_14535, str:Sterm_3457, str:Sterm_3458, aru:ASPU41_06640, bae:BATR1942_16215, bit:BIS30_09215, mmg:MTBMA_c07800, bsl:A7A1_0762, bss:BSUW23_18890, bit:BIS30_14165, smd:Smed_5685, bst:GYO_4212, cyp:PCC8801_3370, hvo:HVO_B0343, bst:GYO_3279, rle:RL3850, ppe:PEPE_0171